Lachnobacterium_bovis_NK4B19_[LacbovNK4B19_FD]-draft (thh32/MiMiC2): glycolysis III (from glucose)
Organism: Lachnobacterium bovis NK4B19
29 reactions and 7 genes.

1. 2-phospho-D-glycerate hydro-lyase (phosphoenolpyruvate-forming) (rxn00459_c0), EC 4.2.1.11
   2-Phospho-D-glycerate <-> H2O + Phosphoenolpyruvate  (cytosol)
   Genes: scaffold00001_145650_146897
   KEGG R00658; MetaNetX MNXR97932

2. ATP:pyruvate 2-O-phosphotransferase (rxn00148_c0), EC 2.7.1.40
   H+ + ADP + Phosphoenolpyruvate -> Pyruvate + ATP  (cytosol)
   Genes: scaffold00064_3470_4882
   KEGG R00200; MetaNetX MNXR103371

3. GTP:pyruvate 2-O-phosphotransferase (rxn00304_c0), EC 2.7.1.40
   H+ + Phosphoenolpyruvate + GDP -> Pyruvate + GTP  (cytosol)
   Genes: scaffold00064_3470_4882
   KEGG R00430; MetaNetX MNXR100460

4. CTP:pyruvate 2-O-phosphotransferase (rxn00411_c0), EC 2.7.1.40
   H+ + Phosphoenolpyruvate + CDP -> Pyruvate + CTP  (cytosol)
   Genes: scaffold00064_3470_4882
   KEGG R00572; MetaNetX MNXR103373

5. CTP:D-fructose-6-phosphate 1-phosphotransferase (rxn00554_c0), EC 2.7.1.11
   CTP + D-fructose-6-phosphate -> H+ + CDP + D-fructose-1,6-bisphosphate  (cytosol)
   Genes: scaffold00004_104682_105689 or scaffold00029_8397_7519
   KEGG R00767; MetaNetX MNXR106674

6. CTP:Sedoheptulose 7-phosphate 1-phosphotransferase (rxn01346_c0), EC 2.7.1.11
   CTP + Sedoheptulose7-phosphate -> H+ + CDP + Sedoheptulose 1,7-bisphosphate  (cytosol)
   Genes: scaffold00004_104682_105689 or scaffold00029_8397_7519

7. CTP:D-Tagatose 6-phosphate 1-phosphotransferase (rxn02315_c0), EC 2.7.1.11
   CTP + D-Tagatose 6-phosphate -> H+ + CDP + D-Tagatose 1,6-biphosphate  (cytosol)
   Genes: scaffold00004_104682_105689 or scaffold00029_8397_7519
   KEGG R03237; MetaNetX MNXR108039

8. CTP:D-fructose-6-phosphate 1-phosphotransferase (rxn15063_c0), EC 2.7.1.11
   CTP + 6-O-phosphonato-beta-D-fructofuranose -> H+ + CDP + 1,6-di-O-phosphonato-beta-D-fructofuranose  (cytosol)
   Genes: scaffold00004_104682_105689 or scaffold00029_8397_7519

9. UTP:pyruvate 2-O-phosphotransferase (rxn00460_c0), EC 2.7.1.40
   H+ + Phosphoenolpyruvate + UDP -> Pyruvate + UTP  (cytosol)
   Genes: scaffold00064_3470_4882
   KEGG R00659; MetaNetX MNXR103372

10. UTP:D-fructose-6-phosphate 1-phosphotransferase (rxn00556_c0), EC 2.7.1.11
   UTP + D-fructose-6-phosphate -> H+ + UDP + D-fructose-1,6-bisphosphate  (cytosol)
   Genes: scaffold00004_104682_105689 or scaffold00029_8397_7519
   KEGG R00769; MetaNetX MNXR106676

11. UTP:Sedoheptulose 7-phosphate 1-phosphotransferase (rxn01347_c0), EC 2.7.1.11
   UTP + Sedoheptulose7-phosphate -> H+ + UDP + Sedoheptulose 1,7-bisphosphate  (cytosol)
   Genes: scaffold00004_104682_105689 or scaffold00029_8397_7519

12. UTP:D-Tagatose 6-phosphate 1-phosphotransferase (rxn02316_c0), EC 2.7.1.11
   UTP + D-Tagatose 6-phosphate -> H+ + UDP + D-Tagatose 1,6-biphosphate  (cytosol)
   Genes: scaffold00004_104682_105689 or scaffold00029_8397_7519
   KEGG R03238; MetaNetX MNXR108040

13. UTP:D-fructose-6-phosphate 1-phosphotransferase (rxn15065_c0), EC 2.7.1.11
   UTP + 6-O-phosphonato-beta-D-fructofuranose -> H+ + UDP + 1,6-di-O-phosphonato-beta-D-fructofuranose  (cytosol)
   Genes: scaffold00004_104682_105689 or scaffold00029_8397_7519

14. ITP:pyruvate 2-O-phosphotransferase (rxn00517_c0), EC 2.7.1.40
   H+ + Phosphoenolpyruvate + IDP -> Pyruvate + ITP  (cytosol)
   Genes: scaffold00064_3470_4882
   KEGG R00724; MetaNetX MNXR103374

15. ITP:D-fructose-6-phosphate 1-phosphotransferase (rxn00557_c0), EC 2.7.1.11
   ITP + D-fructose-6-phosphate -> H+ + IDP + D-fructose-1,6-bisphosphate  (cytosol)
   Genes: scaffold00004_104682_105689 or scaffold00029_8397_7519
   KEGG R00770; MetaNetX MNXR106677

16. ITP:Sedoheptulose 7-phosphate 1-phosphotransferase (rxn01348_c0), EC 2.7.1.11
   ITP + Sedoheptulose7-phosphate -> H+ + IDP + Sedoheptulose 1,7-bisphosphate  (cytosol)
   Genes: scaffold00004_104682_105689 or scaffold00029_8397_7519

17. ITP:D-Tagatose 6-phosphate 1-phosphotransferase (rxn02317_c0), EC 2.7.1.11
   ITP + D-Tagatose 6-phosphate -> H+ + IDP + D-Tagatose 1,6-biphosphate  (cytosol)
   Genes: scaffold00004_104682_105689 or scaffold00029_8397_7519
   KEGG R03239; MetaNetX MNXR108041

18. ITP:D-fructose-6-phosphate 1-phosphotransferase (rxn15066_c0), EC 2.7.1.11
   ITP + 6-O-phosphonato-beta-D-fructofuranose -> H+ + IDP + 1,6-di-O-phosphonato-beta-D-fructofuranose  (cytosol)
   Genes: scaffold00004_104682_105689 or scaffold00029_8397_7519

19. dATP:pyruvate 2-O-phosphotransferase (rxn00840_c0), EC 2.7.1.40
   H+ + Phosphoenolpyruvate + dADP -> Pyruvate + dATP  (cytosol)
   Genes: scaffold00064_3470_4882
   KEGG R01138; MetaNetX MNXR97145

20. dGTP:pyruvate 2-O-phosphotransferase (rxn01354_c0), EC 2.7.1.40
   H+ + Phosphoenolpyruvate + dGDP -> Pyruvate + dGTP  (cytosol)
   Genes: scaffold00064_3470_4882
   KEGG R01858; MetaNetX MNXR95613

21. NTP:pyruvate O2-phosphotransferase (rxn01667_c0), EC 2.7.1.40
   H+ + Phosphoenolpyruvate + NDP -> Pyruvate + NTP  (cytosol)
   Genes: scaffold00064_3470_4882
   KEGG R02320; MetaNetX MNXR107441

22. ATP:D-fructose-6-phosphate 1-phosphotransferase (rxn00545_c0), EC 2.7.1.11
   ATP + D-fructose-6-phosphate -> H+ + ADP + D-fructose-1,6-bisphosphate  (cytosol)
   Genes: scaffold00004_104682_105689 or scaffold00029_8397_7519
   KEGG R00756; MetaNetX MNXR106666

23. D-Glyceraldehyde-3-phosphate:NAD+ oxidoreductase(phosphorylating) (rxn00781_c0), EC 1.2.1.12
   Phosphate + NAD + Glyceraldehyde3-phosphate <-> H+ + NADH + 1,3-Bisphospho-D-glycerate  (cytosol)
   Genes: scaffold00005_6943_7944
   KEGG R01061; MetaNetX MNXR100040

24. ATP:3-phospho-D-glycerate 1-phosphotransferase (rxn01100_c0), EC 2.7.2.3
   ATP + 3-Phosphoglycerate <-> ADP + 1,3-Bisphospho-D-glycerate  (cytosol)
   Genes: scaffold00005_8088_9296
   KEGG R01512; MetaNetX MNXR102538

25. 2-Phospho-D-glycerate 2,3-phosphomutase (rxn01106_c0), EC 5.4.2.12
   2-Phospho-D-glycerate <-> 3-Phosphoglycerate  (cytosol)
   Genes: scaffold00005_10415_11953
   KEGG R01518; MetaNetX MNXR102547

26. ATP:Sedoheptulose 7-phosphate 1-phosphotransferase (rxn01343_c0), EC 2.7.1.11
   ATP + Sedoheptulose7-phosphate -> H+ + ADP + Sedoheptulose 1,7-bisphosphate  (cytosol)
   Genes: scaffold00004_104682_105689 or scaffold00029_8397_7519
   KEGG R01843; MetaNetX MNXR102510

27. ATP:D-tagatose-6-phosphate 1-phosphotransferase (rxn02314_c0), EC 2.7.1.11
   ATP + D-Tagatose 6-phosphate -> H+ + ADP + D-Tagatose 1,6-biphosphate  (cytosol)
   Genes: scaffold00004_104682_105689 or scaffold00029_8397_7519
   KEGG R03236; MetaNetX MNXR102509

28. 3-Phospho-D-erythronate hydro-lyase (rxn02936_c0), EC 4.2.1.11
   3-Phospho-D-erythronate <-> H2O + Phosphoenol-4-deoxy-3-tetrulosonate  (cytosol)
   Genes: scaffold00001_145650_146897
   KEGG R04206; MetaNetX MNXR108733

29. ATP:D-fructose-6-phosphate 1-phosphotransferase (rxn15493_c0), EC 2.7.1.11
   ATP + 6-O-phosphonato-beta-D-fructofuranose -> H+ + ADP + 1,6-di-O-phosphonato-beta-D-fructofuranose  (cytosol)
   Genes: scaffold00004_104682_105689 or scaffold00029_8397_7519

Genes: scaffold00064_3470_4882, scaffold00001_145650_146897, scaffold00004_104682_105689, scaffold00029_8397_7519, scaffold00005_6943_7944, scaffold00005_8088_9296, scaffold00005_10415_11953